One subsystem of AGORA2 Enterococcus faecium E1972, a genome-scale metabolic model of Enterococcus faecium E1972, version 2.01: 9 reactions and 12 genes.

- cellobiose + Water -> 2 D-glucose in the cytosol. 1,4-beta-D-Glucan glucohydrolase (EC 3.2.1.21), encoded by OK9_RS16630 or OK9_RS13000 or OK9_RS14995 or OK9_RS07300.
- Water + alpha-Methyl-D-glucoside <-> D-glucose + methanol in the cytosol. beta-glucosidase (methyl-alpha-D-glucoside) (EC 3.2.1.21), encoded by OK9_RS14995 or OK9_RS07300 or OK9_RS16630 or OK9_RS13000.
- Water + beta-Methylglucoside <-> D-glucose + methanol in the cytosol. beta-glucosidase (EC 3.2.1.21), encoded by OK9_RS13000 or OK9_RS16630 or OK9_RS07300 or OK9_RS14995.
- Maltose + hydrogenphosphate <-> beta D-Glucose 1-phosphate + D-glucose in the cytosol. Maltose phosphorylase (EC 2.4.1.8), encoded by (OK9_RS16210 or OK9_RS19890) and (OK9_RS16210 or OK9_RS19890).
- hydrogenphosphate + Trehalose <-> beta D-Glucose 1-phosphate + D-glucose in the cytosol. alpha,alpha-Trehalose:orthophosphate beta-D-glucosyltransferase (EC 2.4.1.64), encoded by (OK9_RS16210 or OK9_RS19890) and (OK9_RS16210 or OK9_RS19890).
- Water + Maltose -> 2 D-glucose in the cytosol. Alpha-Glucosidase (EC 3.2.1.20), encoded by OK9_RS11310.
- Water + Maltose 6-phosphate -> D-Glucose 6-phosphate + D-glucose in the cytosol. maltose-6-phosphate hydrolase (EC 3.2.1.122), encoded by OK9_RS21745 or OK9_RS21585 or OK9_RS10105.
- Acetyl-CoA + Maltose <-> Acetyl-maltose + Coenzyme A in the cytosol. maltose O-acetyltransferase (EC 2.3.1.79), encoded by OK9_RS17455.
- Water + alpha,alpha-Trehalose 6-phosphate -> D-Glucose 6-phosphate + D-glucose in the cytosol. trehalose-6-phosphate hydrolase (EC 3.2.1.93), encoded by OK9_RS16015.

Subsystem: Starch and sucrose metabolism